Glutathione metabolism in Staphylococcus aureus M0250
Subsystem of AGORA2 Staphylococcus aureus M0250, a genome-scale metabolic model of Staphylococcus aureus M0250, version 2.01. It holds 6 reactions and 4 genes.

1. (5-Glutamyl)-peptide:amino-acid 5-glutamyltransferase, EC 2.3.2.2
   L-3-Cyanoalanine + L-glutamate + H+ <-> gamma-Glutamyl-beta-cyanoalanine + H2O  (cytosol)
   Genes: UGK_RS09910

2. (5-Glutamyl)-peptide:amino-acid 5-glutamyltransferase, EC 2.3.2.2
   L-3-Cyanoalanine + L-glutamate + 2 H+ -> gamma-Glutamyl-3-aminopropiononitrile + CO2 + H2O  (cytosol)
   Genes: UGK_RS09910

3. Alanyl Aminopeptidase (Cys-Gly), EC 3.4.11.1, 3.4.11.2, 3.4.11.23, 3.4.13.-, 3.4.13.18
   L-cysteinylglycine + H2O -> L-cysteine + Glycine  (cytosol)
   Genes: UGK_RS04980 or UGK_RS13360 or UGK_RS16560

4. Gamma-Glutamylcysteine Synthetase, EC 6.3.2.2
   ATP + L-cysteine + L-glutamate -> ADP + gamma-L-Glutamyl-L-cysteine + H+ + phosphate  (cytosol)

5. Glutathione Synthetase, EC 6.3.2.3
   ATP + gamma-L-Glutamyl-L-cysteine + Glycine -> ADP + Reduced glutathione + H+ + phosphate  (cytosol)

6. Gamma-glutamyltransferase, EC 2.3.2.2
   L-cysteinylglycine + L-glutamate -> Reduced glutathione + H2O  (cytosol)
   Genes: UGK_RS09910

Genes: UGK_RS09910, UGK_RS04980, UGK_RS13360, UGK_RS16560